ec042 (PaulineGHG/aucomana): L-glutamine biosynthesis III
Organism: an organism or community that the file does not name
5 reactions and 7 genes.

- phosphoenolpyruvate + hydrogencarbonate => phosphate + oxaloacetate in the cytosol. phosphoenolpyruvate carboxylase, encoded by EC042_4331.
- acetyl-CoA + H2O + oxaloacetate => citrate + CoA + H+ in the cytosol. citrate synthase, encoded by (EC042_0369) or (EC042_0737).
- citrate <=> cis-aconitate + H2O in the cytosol. aconitate hydratase 1 (citrate hydro-lyase 1), encoded by (EC042_1401) or (EC042_0117) or (EC042_0790).
- cis-aconitate + H2O <=> D-threo-isocitrate in the cytosol. cis-aconitate hydratase, encoded by (EC042_1401) or (EC042_0117) or (EC042_0790).
- D-threo-isocitrate + NADP+ <=> 2-oxoglutarate + CO2 + NADPH in the cytosol. isocitrate dehydrogenase [NADP], encoded by EC042_1207.

Genes: EC042_1401, EC042_0117, EC042_0790, EC042_0369, EC042_0737, EC042_1207, EC042_4331